A KEGG organism pathway
Organism: Burkholderia pseudomallei BPC006 (Prokaryotes > Bacteria > Betaproteobacteria > Burkholderia)
Genes are placed on KEGG's reference pathway by orthology. The organism may not use every step.
Only part of this genome's gene assignments is listed here.

[Reactions]
- L-Arginine => N2-Succinyl-L-arginine. Succinyl-CoA + L-Arginine <=> CoA + N2-Succinyl-L-arginine (R00832, EC 2.3.1.109). Catalysed by arginine N-succinyltransferase: BPC006_I2822.
- N4-Acetylaminobutanal => 4-Acetamidobutanoate. N4-Acetylaminobutanal + NAD+ + H2O <=> 4-Acetamidobutanoate + NADH + H+ (R05050, EC 1.2.1.3). Catalysed by aldehyde dehydrogenase (NAD+): BPC006_I1073, BPC006_I2229.
- gamma-L-Glutamylputrescine => gamma-Glutamyl-gamma-aminobutyraldehyde. gamma-L-Glutamylputrescine + H2O + Oxygen <=> gamma-Glutamyl-gamma-aminobutyraldehyde + Ammonia + Hydrogen peroxide (R07415, EC 1.4.3.-). Catalysed by gamma-glutamylputrescine oxidase: BPC006_II0673, BPC006_II1970.
- 4-Guanidinobutanamide => 4-Guanidinobutanoate. 4-Guanidinobutanamide + H2O <=> 4-Guanidinobutanoate + Ammonia (R03180, EC 3.5.1.4). Catalysed by amidase: BPC006_I1312, BPC006_I3956, BPC006_II1267.
- 4-Guanidinobutanoate <=> 4-Aminobutanoate. 4-Guanidinobutanoate + H2O <=> 4-Aminobutanoate + Urea (R01990, EC 3.5.3.7). Catalysed by guanidinobutyrase: BPC006_II2136.
- 4-Aminobutyraldehyde => 4-Aminobutanoate. 4-Aminobutyraldehyde + NADP+ + H2O <=> 4-Aminobutanoate + NADPH + H+ (R01986, EC 1.2.1.3). Catalysed by aldehyde dehydrogenase (NAD+): BPC006_I1073, BPC006_I2229.
- 4-Aminobutyraldehyde => 4-Aminobutanoate. 4-Aminobutyraldehyde + NAD+ + H2O <=> 4-Aminobutanoate + NADH + H+ (R02549, EC 1.2.1.3). Catalysed by aldehyde dehydrogenase (NAD+): BPC006_I1073, BPC006_I2229.
- L-erythro-4-Hydroxyglutamate => (4R)-4-Hydroxy-2-oxoglutarate. D-Aspartate + (4R)-4-Hydroxy-2-oxoglutarate <=> Oxaloacetate + L-erythro-4-Hydroxyglutamate (R05053, EC 2.6.1.21). Catalysed by D-alanine transaminase: BPC006_I0445.
- Peptide => L-Proline. Peptide + H2O <=> L-Proline + Peptide (R00135, EC 3.4.11.5). Catalysed by proline iminopeptidase: BPC006_II0267.

The pathway described above: Arginine and proline metabolism - Burkholderia pseudomallei BPC006
KEGG pathway bpq00330
Class: Metabolism > Amino acid metabolism

[Modules complete in this genome]
- Arginine succinyltransferase pathway, arginine => glutamate (M00879)
